Pathway: Pentose phosphate pathway - Rhodococcus sp. JS3073
KEGG pathway rhjs00030
Organism: Rhodococcus sp. JS3073 (Prokaryotes > Bacteria > Actinomycetota > Rhodococcus)
Projected from a reference pathway through KEGG orthologs, so not all of it need apply to this organism.
Only part of this genome's gene assignments is listed here.
Class: Metabolism > Carbohydrate metabolism

[Pentose phosphate pathway (Pentose phosphate cycle) (module M00004, complete in this genome)]
(1) beta-D-Glucose 6-phosphate => D-Glucono-1,5-lactone 6-phosphate. beta-D-Glucose 6-phosphate + NADP+ <=> D-Glucono-1,5-lactone 6-phosphate + NADPH + H+ (R02736, EC 1.1.1.363, 1.1.1.49). Catalysed by glucose-6-phosphate 1-dehydrogenase: OYT95_08415. Alternatively: beta-D-Glucose 6-phosphate + NAD+ <=> D-Glucono-1,5-lactone 6-phosphate + NADH + H+ (R10907, EC 1.1.1.363). Catalysed by glucose-6-phosphate 1-dehydrogenase: OYT95_08415.
(2) D-Glucono-1,5-lactone 6-phosphate => 6-Phospho-D-gluconate. D-Glucono-1,5-lactone 6-phosphate + H2O <=> 6-Phospho-D-gluconate (R02035, EC 3.1.1.31). Catalysed by 6-phosphogluconolactonase: pgl (OYT95_00280), pgl (OYT95_40135).
(3) 6-Phospho-D-gluconate => D-Ribulose 5-phosphate. 6-Phospho-D-gluconate + NADP+ <=> D-Ribulose 5-phosphate + CO2 + NADPH + H+ (R01528, EC 1.1.1.44). Catalysed by 6-phosphogluconate dehydrogenase: gnd (OYT95_19090), gnd (OYT95_36550), gnd (OYT95_40060). Alternatively: 6-Phospho-D-gluconate + NAD+ <=> D-Ribulose 5-phosphate + CO2 + NADH + H+ (R10221, EC 1.1.1.343). Catalysed by 6-phosphogluconate dehydrogenase: gnd.
(4) D-Ribulose 5-phosphate <=> D-Xylulose 5-phosphate (R01529, EC 5.1.3.1). Catalysed by ribulose-phosphate 3-epimerase: rpe (OYT95_00355).
(5) From the product of step 3: D-Ribulose 5-phosphate <=> D-Ribose 5-phosphate. D-Ribose 5-phosphate <=> D-Ribulose 5-phosphate (R01056, EC 5.3.1.6). Catalysed by ribose 5-phosphate isomerase B: OYT95_31880.
(6) D-Ribose 5-phosphate + D-Xylulose 5-phosphate <=> Sedoheptulose 7-phosphate + D-Glyceraldehyde 3-phosphate. Sedoheptulose 7-phosphate + D-Glyceraldehyde 3-phosphate <=> D-Ribose 5-phosphate + D-Xylulose 5-phosphate (R01641, EC 2.2.1.1). Catalysed by transketolase: tkt (OYT95_00260), OYT95_17950.
(7) Sedoheptulose 7-phosphate + D-Glyceraldehyde 3-phosphate <=> D-Erythrose 4-phosphate + D-Fructose 6-phosphate (R08575, EC 2.2.1.2). Catalysed by transaldolase: tal (OYT95_00265), tal (OYT95_40075).
(8) D-Erythrose 4-phosphate + D-Xylulose 5-phosphate <=> D-Fructose 6-phosphate + D-Glyceraldehyde 3-phosphate. D-Fructose 6-phosphate + D-Glyceraldehyde 3-phosphate <=> D-Erythrose 4-phosphate + D-Xylulose 5-phosphate (R01067, EC 2.2.1.1). Catalysed by transketolase: tkt, OYT95_17950.
(9) D-Fructose 6-phosphate <=> alpha-D-Glucose 6-phosphate. alpha-D-Glucose 6-phosphate <=> D-Fructose 6-phosphate (R13199, EC 5.3.1.9). Catalysed by glucose-6-phosphate isomerase: pgi (OYT95_08785), pgi (OYT95_40080).
(10) alpha-D-Glucose 6-phosphate <=> beta-D-Glucose 6-phosphate (R02739, EC 5.3.1.9). Catalysed by glucose-6-phosphate isomerase: pgi.

[Formaldehyde assimilation, ribulose monophosphate pathway (module M00345, complete in this genome)]
(1) D-Ribulose 5-phosphate + Formaldehyde <=> D-arabino-Hex-3-ulose 6-phosphate (R05338, EC 4.1.2.43). Catalysed by 3-hexulose-6-phosphate synthase: OYT95_36580.
(2) D-arabino-Hex-3-ulose 6-phosphate <=> D-Fructose 6-phosphate. Reaction R05339.
(3) D-Fructose 6-phosphate => D-Fructose 1,6-bisphosphate. ATP + D-Fructose 6-phosphate <=> ADP + D-Fructose 1,6-bisphosphate (R00756, EC 2.7.1.11). Catalysed by ATP-dependent phosphofructokinase / diphosphate-dependent phosphofructokinase: OYT95_04095.
(4) D-Fructose 1,6-bisphosphate <=> D-Glyceraldehyde 3-phosphate. D-Fructose 1,6-bisphosphate <=> Glycerone phosphate + D-Glyceraldehyde 3-phosphate (R01068, EC 4.1.2.13). Catalysed by fructose-bisphosphate aldolase, class II: fbaA (OYT95_09005); fructose-bisphosphate aldolase / 2-amino-3,7-dideoxy-D-threo-hept-6-ulosonate synthase: OYT95_41725.

[Further reactions]
  6-Phospho-D-gluconate => 2-Dehydro-3-deoxy-6-phospho-D-gluconate. 6-Phospho-D-gluconate <=> 2-Dehydro-3-deoxy-6-phospho-D-gluconate + H2O (R02036, EC 4.2.1.12). Catalysed by phosphogluconate dehydratase: edd (OYT95_26800).
  D-Fructose 6-phosphate <=> D-Fructose 1,6-bisphosphate. Diphosphate + D-Fructose 6-phosphate <=> Orthophosphate + D-Fructose 1,6-bisphosphate (R00764, EC 2.7.1.90). Catalysed by ATP-dependent phosphofructokinase / diphosphate-dependent phosphofructokinase: OYT95_04095.
  D-Fructose 1,6-bisphosphate => D-Fructose 6-phosphate. D-Fructose 1,6-bisphosphate + H2O <=> D-Fructose 6-phosphate + Orthophosphate (R00762, EC 3.1.3.11). Catalysed by fructose-1,6-bisphosphatase II: glpX (OYT95_07320), glpX (OYT95_40055).
  alpha-D-Glucose 6-phosphate <=> beta-D-Fructose 6-phosphate (R02740, EC 5.3.1.9). Catalysed by glucose-6-phosphate isomerase: pgi.
  D-Gluconic acid => 6-Phospho-D-gluconate. ATP + D-Gluconic acid <=> ADP + 6-Phospho-D-gluconate (R01737, EC 2.7.1.12). Catalysed by gluconokinase: OYT95_21800.
  D-Glucono-1,5-lactone => D-Gluconic acid. D-Glucono-1,5-lactone + H2O <=> D-Gluconic acid (R01519, EC 3.1.1.17). Catalysed by gluconolactonase: OYT95_36120.
  alpha-D-Ribose 1-phosphate <=> D-Ribose 5-phosphate (R01057, EC 5.4.2.2). Catalysed by phosphoglucomutase: pgm (OYT95_04420).
  2-Deoxy-D-ribose 5-phosphate <=> D-Glyceraldehyde 3-phosphate. 2-Deoxy-D-ribose 5-phosphate <=> D-Glyceraldehyde 3-phosphate + Acetaldehyde (R01066, EC 4.1.2.4). Catalysed by deoxyribose-phosphate aldolase: deoC (OYT95_28210).

[Modules complete in this genome]
  Formaldehyde assimilation, ribulose monophosphate pathway (M00345)
  Pentose phosphate pathway (Pentose phosphate cycle) (M00004)
  Pentose phosphate pathway, oxidative phase, glucose-6P => ribulose-5P (M00006)
  Pentose phosphate pathway, non-oxidative phase, fructose-6P => ribose-5P (M00007)
  Entner-Doudoroff pathway, glucose-6P => glyceraldehyde-3P + pyruvate (M00008)
